akk_GCF_018847135.1 (Zhangjyfree/fast-mic-manuscript): reductive acetyl coenzyme A pathway I (homoacetogenic bacteria)
Organism: an organism or community that the file does not name
3 reactions and 2 genes.

- ATP + Formate + Tetrahydrofolate -> Phosphate + ADP + 10-Formyltetrahydrofolate in the cytosol. Formate:tetrahydrofolate ligase (ADP-forming) (EC 6.3.4.3), encoded by NZ_CP072025_1_2349.
- H2O + 5-10-Methenyltetrahydrofolate <-> H+ + 10-Formyltetrahydrofolate in the cytosol. 5,10-Methenyltetrahydrofolate 5-hydrolase(decyclizing) (EC 3.5.4.9), encoded by NZ_CP072025_1_1820.
- NADP + 5-10-Methylenetetrahydrofolate <-> NADPH + 5-10-Methenyltetrahydrofolate in the cytosol. 5,10-methylenetetrahydrofolate:NADP+ oxidoreductase (EC 1.5.1.5), encoded by NZ_CP072025_1_1820.

Genes: NZ_CP072025_1_2349, NZ_CP072025_1_1820